RNA degradation - Salmonella enterica subsp. enterica serovar Heidelberg B182
KEGG pathway shb03018
Organism: Salmonella enterica subsp. enterica serovar Heidelberg B182 (Prokaryotes > Bacteria > Enterobacteria > Salmonella)
The steps and any description are KEGG's general ones. This genome's genes are matched to them by orthology.
Class: Genetic Information Processing > Folding, sorting and degradation

Genes
- SU5_03492: Adenosine (5')-pentaphospho-(5'')-adenosine pyrophosphohydrolase [K08311; EC 3.6.1.-]
- SU5_01812: Ribonuclease E [K08300; EC 3.1.26.12]
- SU5_031: ATP-dependent RNA helicase RhlB [K03732; EC 5.6.2.7]
- SU5_03433: Enolase [K01689; EC 4.2.1.11]
- SU5_03768: Polyribonucleotide nucleotidyltransferase [K00962; EC 2.7.7.8]
- SU5_01491: ATP-dependent RNA helicase RhlE [K11927; EC 5.6.2.7]
- SU5_0438: 3'-to-5' exoribonuclease RNase R [K12573; EC 3.1.13.1]
- SU5_03766: Cold-shock DEAD-box protein A [K05592; EC 5.6.2.7]
- SU5_067: ATP-dependent DNA helicase RecQ [K03654; EC 5.6.2.4]
- SU5_033: Transcription termination factor Rho [K03628]
- SU5_0160: 6-phosphofructokinase [K00850; EC 2.7.1.11]
- SU5_0649: Chaperone protein DnaK [K04043]
- SU5_0404: Heat shock protein 60 family chaperone GroEL [K04077; EC 5.6.1.7]
- SU5_0431: RNA-binding protein Hfq [K03666]
- SU5_03101: Polyphosphate kinase [K00937; EC 2.7.4.1]
- SU5_0833: Poly(A) polymerase [K00970; EC 2.7.7.19]
